One subsystem of SRR9275002.asm1 (Gibbons-Lab/2021_microbiome_course_data), a genome-scale metabolic model of an organism or community that the file does not name: 8 reactions and 1 gene.
The model file names no subsystems; reactions are grouped by the subsystem or pathway that their identifiers have in BiGG, VMH, KEGG or MetaCyc, so a group may be only a fragment of its pathway.

- H2O + NADH -> (R)-NADHX in the cytosol. NADH hydratase, encoded by k141_66_119 (can also be spontaneous).
- Adenosine 5'-(3-{5-[(2S)-5-carbamoyl-2-hydroxy-3,4-dihydropyridin-1-yl]-5-deoxy-?-D-ribofuranosyl} dihydrogen diphosphate) <-> (R)-NADHX in the cytosol. NADHX epimerase, no gene assigned.
- H2O + NADH -> Adenosine 5'-(3-{5-[(2S)-5-carbamoyl-2-hydroxy-3,4-dihydropyridin-1-yl]-5-deoxy-?-D-ribofuranosyl} dihydrogen diphosphate) in the cytosol. NADH hydratase, encoded by k141_66_119 (can also be spontaneous).
- ADP + Adenosine 5'-(3-{5-[(2S)-5-carbamoyl-2-hydroxy-3,4-dihydropyridin-1-yl]-5-deoxy-?-D-ribofuranosyl} dihydrogen diphosphate) -> AMP + H+ + NADH + Phosphate in the cytosol. NADHX dehydratase, no gene assigned.
- H2O + NADPH -> (R)-NADPHX in the cytosol. NADPH hydratase, encoded by k141_66_119 (can also be spontaneous).
- (R)-NADPHX <-> (S)-NADPHX in the cytosol. NADPHX epimerase, no gene assigned.
- ADP + (S)-NADPHX -> AMP + H+ + NADPH + Phosphate in the cytosol. NADPHX dehydratase, no gene assigned.
- H2O + NADPH -> (S)-NADPHX in the cytosol. NADPH hydratase, encoded by k141_66_119 (can also be spontaneous).

Subsystem: Metabolite Repair